Metabolic pathways - Cutibacterium avidum (part 6 of 6)
KEGG pathway pra01100
Organism: Cutibacterium avidum (Prokaryotes > Bacteria > Actinomycetota > Cutibacterium)
The steps and any description are KEGG's general ones. This genome's genes are matched to them by orthology.

Further reactions
  Dopamine <=> 3,4-Dihydroxyphenylacetaldehyde. Dopamine + H2O + Oxygen <=> 3,4-Dihydroxyphenylacetaldehyde + Ammonia + Hydrogen peroxide (R04300, EC 1.4.3.4). Catalysed by monoamine oxidase: PALO_09275.
  3-Methoxytyramine <=> 3-Methoxy-4-hydroxyphenylacetaldehyde. 3-Methoxytyramine + H2O + Oxygen <=> 3-Methoxy-4-hydroxyphenylacetaldehyde + Hydrogen peroxide + Ammonia (R04890, EC 1.4.3.4). Catalysed by monoamine oxidase: PALO_09275.
  5-Oxoproline <=> L-Glutamate. ATP + 5-Oxoproline + 2 H2O <=> ADP + Orthophosphate + L-Glutamate (R00251, EC 3.5.2.9). Catalysed by 5-oxoprolinase (ATP-hydrolysing) subunit A: PALO_09115.
  Propanoate <=> Propanoyl-CoA. ATP + Propanoate + CoA <=> AMP + Diphosphate + Propanoyl-CoA (R00925, EC 6.2.1.1). Catalysed by acetyl-CoA synthetase: PALO_06515.
  D-Tagatose 6-phosphate <=> D-Tagatose 1,6-bisphosphate. D-Tagatose 6-phosphate + ATP <=> D-Tagatose 1,6-bisphosphate + ADP (R03236, EC 2.7.1.11). Catalysed by 6-phosphofructokinase 1: PALO_10965; 6-phosphofructokinase 2: PALO_09915; ATP-dependent phosphofructokinase / diphosphate-dependent phosphofructokinase: PALO_10155.
  D-Tagatose 6-phosphate <=> D-Tagatose 1,6-bisphosphate. CTP + D-Tagatose 6-phosphate <=> CDP + D-Tagatose 1,6-bisphosphate (R03237, EC 2.7.1.11). Catalysed by 6-phosphofructokinase 1: PALO_10965; 6-phosphofructokinase 2: PALO_09915.
  D-Tagatose 6-phosphate <=> D-Tagatose 1,6-bisphosphate. UTP + D-Tagatose 6-phosphate <=> UDP + D-Tagatose 1,6-bisphosphate (R03238, EC 2.7.1.11). Catalysed by 6-phosphofructokinase 1: PALO_10965; 6-phosphofructokinase 2: PALO_09915.
  D-Tagatose 6-phosphate <=> D-Tagatose 1,6-bisphosphate. ITP + D-Tagatose 6-phosphate <=> IDP + D-Tagatose 1,6-bisphosphate (R03239, EC 2.7.1.11). Catalysed by 6-phosphofructokinase 1: PALO_10965; 6-phosphofructokinase 2: PALO_09915.
  Glycerone <=> Glycerone phosphate. Phosphoenolpyruvate + Glycerone <=> Pyruvate + Glycerone phosphate (R01012, EC 2.7.1.121). Catalysed by phosphoenolpyruvate---glycerone phosphotransferase subunit DhaK: PALO_01250; phosphoenolpyruvate---glycerone phosphotransferase subunit DhaL: PALO_01245; phosphoenolpyruvate---glycerone phosphotransferase subunit DhaM: PALO_01240.
  L-Noradrenaline <=> 3,4-Dihydroxymandelaldehyde. L-Noradrenaline + H2O + Oxygen <=> 3,4-Dihydroxymandelaldehyde + Ammonia + Hydrogen peroxide (R02532, EC 1.4.3.4). Catalysed by monoamine oxidase: PALO_09275.
  3,4-Dihydroxymandelaldehyde <=> L-Adrenaline. L-Adrenaline + H2O + Oxygen <=> 3,4-Dihydroxymandelaldehyde + Methylamine + Hydrogen peroxide (R02919, EC 1.4.3.4). Catalysed by monoamine oxidase: PALO_09275.
  L-Metanephrine <=> 3-Methoxy-4-hydroxyphenylglycolaldehyde. L-Metanephrine + H2O + Oxygen <=> 3-Methoxy-4-hydroxyphenylglycolaldehyde + Hydrogen peroxide + Methylamine (R04894, EC 1.4.3.4). Catalysed by monoamine oxidase: PALO_09275.
  L-Normetanephrine <=> 3-Methoxy-4-hydroxyphenylglycolaldehyde. L-Normetanephrine + H2O + Oxygen <=> 3-Methoxy-4-hydroxyphenylglycolaldehyde + Ammonia + Hydrogen peroxide (R04893, EC 1.4.3.4). Catalysed by monoamine oxidase: PALO_09275.
  Galactitol <=> Galactitol 1-phosphate. Galactitol + Protein N(pi)-phospho-L-histidine <=> Galactitol 1-phosphate + Protein histidine (R05570, EC 2.7.1.200). Catalysed by galactitol PTS system EIIA component: PALO_08740; galactitol PTS system EIIB component: PALO_08735, PALO_08780.
  D-Galactose <=> D-Tagatose (R13545, EC 5.3.1.4). Catalysed by L-arabinose isomerase: PALO_00355.
  Arabinan <=> L-Arabinose. Arabinan + H2O <=> Arabinan + L-Arabinose (R01762, EC 3.2.1.55). Catalysed by alpha-L-arabinofuranosidase: PALO_00315, PALO_10755.
  Lactose <=> alpha-D-Glucose + D-Galactose. Lactose + H2O <=> alpha-D-Glucose + D-Galactose (R01678, EC 3.2.1.23). Catalysed by beta-galactosidase: PALO_02445.
  sn-Glycerol 3-phosphate <=> Glycerol. sn-Glycerol 3-phosphate + H2O <=> Glycerol + Orthophosphate (R00841, EC 3.1.3.21). Catalysed by glycerol-1-phosphatase: PALO_04085.
  sn-Glycerol 3-phosphate <=> Glycerone phosphate. sn-Glycerol 3-phosphate + NAD+ <=> Glycerone phosphate + NADH + H+ (R00842, EC 1.1.1.94). Catalysed by glycerol-3-phosphate dehydrogenase (NAD(P)+): PALO_10715.
  sn-Glycerol 3-phosphate <=> Glycerone phosphate. sn-Glycerol 3-phosphate + NADP+ <=> Glycerone phosphate + NADPH + H+ (R00844, EC 1.1.1.94). Catalysed by glycerol-3-phosphate dehydrogenase (NAD(P)+): PALO_10715.
  sn-Glycerol 3-phosphate <=> Glycerol. ATP + Glycerol <=> ADP + sn-Glycerol 3-phosphate (R00847, EC 2.7.1.30). Catalysed by glycerol kinase: PALO_10785.
  sn-Glycerol 3-phosphate <=> Glycerone phosphate. sn-Glycerol 3-phosphate + FAD <=> Glycerone phosphate + FADH2 (R00848, EC 1.1.5.3). Catalysed by glycerol-3-phosphate dehydrogenase: PALO_11050; glycerol-3-phosphate dehydrogenase subunit B: PALO_11055; glycerol-3-phosphate dehydrogenase subunit C: glpC (PALO_11060).
  1,2-Diacyl-sn-glycerol <=> Phosphatidate. ATP + 1,2-Diacyl-sn-glycerol <=> ADP + Phosphatidate (R02240, EC 2.7.1.107). Catalysed by diacylglycerol kinase (ATP): PALO_04185.
  N-Acetyl-D-glucosamine 6-phosphate <=> D-Glucosamine 6-phosphate. N-Acetyl-D-glucosamine 6-phosphate + H2O <=> D-Glucosamine 6-phosphate + Acetate (R02059, EC 3.5.1.25). Catalysed by N-acetylglucosamine-6-phosphate deacetylase: PALO_08335.
  N-Acetyl-D-glucosamine 6-phosphate <=> N-Acetyl-D-mannosamine 6-phosphate (R02087, EC 5.1.3.9). Catalysed by N-acylglucosamine-6-phosphate 2-epimerase: PALO_01010, PALO_09070.
  N-Acetyl-D-glucosamine 6-phosphate <=> N-Acetylmuramic acid 6-phosphate. (R)-Lactate + N-Acetyl-D-glucosamine 6-phosphate <=> N-Acetylmuramic acid 6-phosphate + H2O (R08555, EC 4.2.1.126). Catalysed by N-acetylmuramic acid 6-phosphate etherase: PALO_05235.
  Globotriaosylceramide <=> Globoside. H2O + Globoside <=> N-Acetyl-D-galactosamine + Globotriaosylceramide (R05963, EC 3.2.1.52). Catalysed by hexosaminidase: PALO_10230.
  GM3 <=> GM2. GM2 + H2O <=> GM3 + N-Acetyl-D-galactosamine (R06004, EC 3.2.1.52). Catalysed by hexosaminidase: PALO_10230.
  CDP-diacylglycerol <=> Phosphatidylglycerophosphate. CDP-diacylglycerol + sn-Glycerol 3-phosphate <=> CMP + Phosphatidylglycerophosphate (R01801, EC 2.7.8.5). Catalysed by CDP-diacylglycerol---glycerol-3-phosphate 3-phosphatidyltransferase: PALO_06020.
  CDP-diacylglycerol + Phosphatidylglycerol <=> Cardiolipin. Phosphatidylglycerol + CDP-diacylglycerol <=> Cardiolipin + CMP (R02030, EC 2.7.8.41). Catalysed by cardiolipin synthase (CMP-forming): PALO_05600.
  Cardiolipin <=> Phosphatidylglycerol. 2 Phosphatidylglycerol <=> Cardiolipin + Glycerol (R07390, EC 2.7.8.-). Catalysed by cardiolipin synthase A/B: PALO_02155.
  D-Glucose 6-phosphate <=> D-Glucose. ATP + D-Glucose <=> ADP + D-Glucose 6-phosphate (R00299, EC 2.7.1.2). Catalysed by glucokinase: PALO_07210.
  D-Glucose 6-phosphate <=> D-Fructose 6-phosphate (R00771, EC 5.3.1.9). Catalysed by glucose-6-phosphate isomerase: pgi.
  D-Ornithine <=> (2R,4S)-2,4-Diaminopentanoate (R02461, EC 5.4.3.5). Catalysed by D-ornithine 4,5-aminomutase subunit alpha: PALO_10895.
  Lactosylceramide <=> Glucosylceramide. Lactosylceramide + H2O <=> Glucosylceramide + D-Galactose (R03355, EC 3.2.1.23). Catalysed by beta-galactosidase: PALO_02445.
  Lactosylceramide sulfate <=> Gangliotriaosylceramide-II3 sulfate. Gangliotriaosylceramide-II3 sulfate + H2O <=> Lactosylceramide sulfate + N-Acetyl-D-galactosamine (R12963, EC 3.2.1.52). Catalysed by hexosaminidase: PALO_10230.
  Cys-Gly <=> Glycine + L-Cysteine. Cys-Gly + H2O <=> L-Cysteine + Glycine (R00899, EC 3.4.11.1, 3.4.11.2). Catalysed by leucyl aminopeptidase: PALO_07340; aminopeptidase N: PALO_01125, PALO_03040.
  R-S-Cysteinylglycine <=> S-Substituted L-cysteine. R-S-Cysteinylglycine + H2O <=> S-Substituted L-cysteine + Glycine (R04951, EC 3.4.11.1, 3.4.11.2). Catalysed by leucyl aminopeptidase: PALO_07340; aminopeptidase N: PALO_01125, PALO_03040.
  Nitroalkane <=> Nitrite. Ethylnitronate + Oxygen + Reduced FMN <=> Acetaldehyde + Nitrite + FMN + H2O (R00025, EC 1.13.12.16). Catalysed by nitronate monooxygenase: PALO_06675.
  Peptide <=> L-Proline. Peptide + H2O <=> L-Proline + Peptide (R00135, EC 3.4.11.5). Catalysed by proline iminopeptidase: PALO_06400.
  4-Hydroxy-2-oxoglutarate <=> Glyoxylate. 4-Hydroxy-2-oxoglutarate <=> Pyruvate + Glyoxylate (R00470, EC 4.1.3.42). Catalysed by 2-dehydro-3-deoxyphosphogluconate aldolase / (4S)-4-hydroxy-2-oxoglutarate aldolase: PALO_00420, PALO_08710.
  L-Asparagine <=> L-Aspartate. L-Asparagine + H2O <=> L-Aspartate + Ammonia (R00485, EC 3.5.1.1). Catalysed by L-asparaginase: PALO_08730; L-asparaginase / beta-aspartyl-peptidase: PALO_00530.
  ITP <=> IMP. ITP + H2O <=> IMP + Diphosphate (R00720, EC 3.6.1.66). Catalysed by XTP/dITP diphosphohydrolase: PALO_02580.
  ITP <=> IDP. ATP + IDP <=> ADP + ITP (R00722, EC 2.7.4.6). Catalysed by nucleoside-diphosphate kinase: ndk.
  Ethanol <=> Acetaldehyde. Ethanol + NADP+ <=> Acetaldehyde + NADPH + H+ (R00746, EC 1.1.1.2). Catalysed by alcohol dehydrogenase (NADP+): PALO_05640.
  D-Sorbitol <=> D-Fructose. D-Sorbitol + NAD+ <=> D-Fructose + NADH + H+ (R00875, EC 1.1.1.14). Catalysed by L-iditol 2-dehydrogenase: PALO_07680.
  Dolichyl phosphate D-mannose <=> GDP-mannose + Dolichyl phosphate. GDP-mannose + Dolichyl phosphate <=> GDP + Dolichyl phosphate D-mannose (R01009, EC 2.4.1.83). Catalysed by dolichol-phosphate mannosyltransferase: PALO_04875.
  D-Ribose <=> D-Ribose 5-phosphate. ATP + D-Ribose <=> ADP + D-Ribose 5-phosphate (R01051, EC 2.7.1.15). Catalysed by ribokinase: PALO_08215, PALO_10465.
  Cob(I)alamin <=> Cobamide coenzyme. ATP + Cob(I)alamin <=> Triphosphate + Cobamide coenzyme (R01492, EC 2.5.1.17). Catalysed by cob(I)alamin adenosyltransferase: PALO_04765; cob(I)alamin adenosyltransferase: PALO_08460.
  Deoxycytidine <=> dCMP. dCMP + H2O <=> Deoxycytidine + Orthophosphate (R01664, EC 3.1.3.5). Catalysed by 5'-nucleotidase: PALO_00590; 5'-nucleotidase: PALO_01210.
  Pyridoxal <=> Pyridoxine. Pyridoxine + NADP+ <=> Pyridoxal + NADPH + H+ (R01708, EC 1.1.1.65). Catalysed by pyridoxine 4-dehydrogenase: PALO_08005.
  (R)-S-Lactoylglutathione <=> (R)-Lactate. (R)-S-Lactoylglutathione + H2O <=> Glutathione + (R)-Lactate (R01736, EC 3.1.2.6). Catalysed by hydroxyacylglutathione hydrolase: PALO_05130.
  O-Acetyl-L-homoserine <=> L-Homoserine. Acetyl-CoA + L-Homoserine <=> CoA + O-Acetyl-L-homoserine (R01776, EC 2.3.1.31). Catalysed by homoserine O-acetyltransferase/O-succinyltransferase: PALO_04895.
  O-Acetyl-L-homoserine <=> L-Homocysteine. O-Acetyl-L-homoserine + Thiosulfate + Thioredoxin + H+ <=> L-Homocysteine + Sulfite + Thioredoxin disulfide + Acetate (R02026). Catalysed by cystathionine gamma-synthase: PALO_08685.
  N-Methylhistamine <=> Methylimidazole acetaldehyde. N-Methylhistamine + H2O + Oxygen <=> Methylimidazole acetaldehyde + Ammonia + Hydrogen peroxide (R04674, EC 1.4.3.4). Catalysed by monoamine oxidase: PALO_09275.
  Nicotinamide-beta-riboside <=> Nicotinamide. Nicotinamide-beta-riboside + Orthophosphate <=> Nicotinamide + alpha-D-Ribose 1-phosphate (R02294, EC 2.4.2.1). Catalysed by purine-nucleoside phosphorylase: PALO_02355.
  Nicotinamide-beta-riboside <=> Nicotinamide D-ribonucleotide. Nicotinamide D-ribonucleotide + H2O <=> Nicotinamide-beta-riboside + Orthophosphate (R02323, EC 3.1.3.5). Catalysed by 5'-nucleotidase: PALO_00590; 5'-nucleotidase: PALO_01210.
  Nicotinamide D-ribonucleotide <=> NAD+. NAD+ + H2O <=> AMP + Nicotinamide D-ribonucleotide (R00103, EC 3.6.1.22). Catalysed by NAD+ diphosphatase: PALO_04485.
  Nicotinamide D-ribonucleotide <=> NAD+. ATP + Nicotinamide D-ribonucleotide <=> Diphosphate + NAD+ (R00137, EC 2.7.7.18). Catalysed by nicotinate-nucleotide adenylyltransferase: PALO_06715.
  Nicotinamide D-ribonucleotide <=> Nicotinate D-ribonucleotide. Nicotinamide D-ribonucleotide + H2O <=> Nicotinate D-ribonucleotide + Ammonia (R02322, EC 3.5.1.42). Catalysed by nicotinamide-nucleotide amidase: PALO_06015.
  Deoxycytidine <=> Deoxyuridine. Deoxycytidine + H2O <=> Deoxyuridine + Ammonia (R02485, EC 3.5.4.5). Catalysed by cytidine deaminase: PALO_02310.
  Deoxyuridine <=> dUMP. ATP + Deoxyuridine <=> ADP + dUMP (R02099, EC 2.7.1.21). Catalysed by thymidine kinase: PALO_05775.
  Deoxyuridine <=> dUMP. dUMP + H2O <=> Deoxyuridine + Orthophosphate (R02102, EC 3.1.3.5). Catalysed by 5'-nucleotidase: PALO_00590; 5'-nucleotidase: PALO_01210.
  Deoxyuridine <=> Uracil. Deoxyuridine + Orthophosphate <=> Uracil + 2-Deoxy-D-ribose 1-phosphate (R02484, EC 2.4.2.4, 2.4.2.1). Catalysed by thymidine phosphorylase: PALO_04235; purine-nucleoside phosphorylase: PALO_02355.
  beta-D-Fructose 6-phosphate <=> alpha-D-Glucose 6-phosphate. alpha-D-Glucose 6-phosphate <=> beta-D-Fructose 6-phosphate (R02740, EC 5.3.1.9). Catalysed by glucose-6-phosphate isomerase: pgi.
  2-Deoxy-D-ribose 5-phosphate <=> D-Glyceraldehyde 3-phosphate. 2-Deoxy-D-ribose 5-phosphate <=> D-Glyceraldehyde 3-phosphate + Acetaldehyde (R01066, EC 4.1.2.4). Catalysed by deoxyribose-phosphate aldolase: PALO_00765, PALO_08230.
  2-Deoxy-D-ribose 5-phosphate <=> Deoxyribose. 2-Deoxy-D-ribose 5-phosphate + ADP <=> Deoxyribose + ATP (R02750, EC 2.7.1.15). Catalysed by ribokinase: PALO_08215, PALO_10465.
  UDP-N-acetylmuramoyl-L-alanine <=> UDP-N-acetylmuramoyl-L-alanyl-D-glutamate. ATP + UDP-N-acetylmuramoyl-L-alanine + D-Glutamate <=> ADP + Orthophosphate + UDP-N-acetylmuramoyl-L-alanyl-D-glutamate (R02783, EC 6.3.2.9). Catalysed by UDP-N-acetylmuramoylalanine--D-glutamate ligase: murD (PALO_07040).
  UDP-N-acetylmuramoyl-L-alanyl-gamma-D-glutamyl-L-lysine <=> UDPMurNAc(oyl-L-Ala-D-gamma-Glu-L-Lys-D-Ala-D-Ala). ATP + UDP-N-acetylmuramoyl-L-alanyl-gamma-D-glutamyl-L-lysine + D-Alanyl-D-alanine <=> ADP + Orthophosphate + UDPMurNAc(oyl-L-Ala-D-gamma-Glu-L-Lys-D-Ala-D-Ala) (R04573, EC 6.3.2.10). Catalysed by UDP-N-acetylmuramoyl-tripeptide--D-alanyl-D-alanine ligase: PALO_07050.
  UDPMurNAc(oyl-L-Ala-D-gamma-Glu-L-Lys-D-Ala-D-Ala) <=> MurAc(oyl-L-Ala-D-gamma-Glu-L-Lys-D-Ala-D-Ala)-diphospho-undecaprenol. UDPMurNAc(oyl-L-Ala-D-gamma-Glu-L-Lys-D-Ala-D-Ala) + di-trans,poly-cis-Undecaprenyl phosphate <=> UMP + MurAc(oyl-L-Ala-D-gamma-Glu-L-Lys-D-Ala-D-Ala)-diphospho-undecaprenol (R05629, EC 2.7.8.13). Catalysed by phospho-N-acetylmuramoyl-pentapeptide-transferase: mraY.
  MurAc(oyl-L-Ala-D-gamma-Glu-L-Lys-D-Ala-D-Ala)-diphospho-undecaprenol <=> Undecaprenyl-diphospho-N-acetylmuramoyl-(N-acetylglucosamine)-L-alanyl-gamma-D-glutamyl-L-lysyl-D-alanyl-D-alanine. MurAc(oyl-L-Ala-D-gamma-Glu-L-Lys-D-Ala-D-Ala)-diphospho-undecaprenol + UDP-N-acetyl-alpha-D-glucosamine <=> Undecaprenyl-diphospho-N-acetylmuramoyl-(N-acetylglucosamine)-L-alanyl-gamma-D-glutamyl-L-lysyl-D-alanyl-D-alanine + UDP (R05662, EC 2.4.1.227). Catalysed by UDP-N-acetylglucosamine--N-acetylmuramyl-(pentapeptide) pyrophosphoryl-undecaprenol N-acetylglucosamine transferase: PALO_07030.
  Undecaprenyl-diphospho-N-acetylmuramoyl-(N-acetylglucosamine)-L-alanyl-gamma-D-glutamyl-L-lysyl-D-alanyl-D-alanine <=> Undecaprenyl-diphospho-N-acetylmuramoyl-(N-acetylglucosamine)-L-alanyl-D-isoglutaminyl-L-lysyl-D-alanyl-D-alanine. ATP + Undecaprenyl-diphospho-N-acetylmuramoyl-(N-acetylglucosamine)-L-alanyl-gamma-D-glutamyl-L-lysyl-D-alanyl-D-alanine + Ammonia <=> ADP + Orthophosphate + Undecaprenyl-diphospho-N-acetylmuramoyl-(N-acetylglucosamine)-L-alanyl-D-isoglutaminyl-L-lysyl-D-alanyl-D-alanine (R05030, EC 6.3.5.13). Catalysed by lipid II isoglutaminyl synthase (glutamine-hydrolysing): PALO_02720; lipid II isoglutaminyl synthase (glutamine-hydrolysing): PALO_02725.
  XTP <=> Xanthosine 5'-phosphate. XTP + H2O <=> Xanthosine 5'-phosphate + Diphosphate (R02720, EC 3.6.1.66). Catalysed by XTP/dITP diphosphohydrolase: PALO_02580.
  5-Hydroxyindoleacetaldehyde <=> Serotonin. Serotonin + H2O + Oxygen <=> 5-Hydroxyindoleacetaldehyde + Ammonia + Hydrogen peroxide (R02908, EC 1.4.3.4). Catalysed by monoamine oxidase: PALO_09275.
  Pantetheine <=> Pantetheine 4'-phosphate. ATP + Pantetheine <=> ADP + Pantetheine 4'-phosphate (R02971, EC 2.7.1.33). Catalysed by type I pantothenate kinase: PALO_01990.
  3-Mercaptolactate <=> Mercaptopyruvate. 3-Mercaptolactate + NAD+ <=> Mercaptopyruvate + NADH + H+ (R03104, EC 1.1.1.27). Catalysed by L-lactate dehydrogenase: PALO_01220, PALO_01225, PALO_06620.
  UDP-N-acetylmuramoyl-L-alanine <=> UDP-N-acetylmuramate. ATP + UDP-N-acetylmuramate + L-Alanine <=> ADP + Orthophosphate + UDP-N-acetylmuramoyl-L-alanine (R03193, EC 6.3.2.8). Catalysed by UDP-N-acetylmuramate--alanine ligase: PALO_07025.
  O-Acetyl-L-homoserine <=> L-Cystathionine. O-Acetyl-L-homoserine + L-Cysteine <=> L-Cystathionine + Acetate (R03217, EC 2.5.1.48). Catalysed by cystathionine gamma-synthase: PALO_08685.
  2-Carboxy-2,5-dihydro-5-oxofuran-2-acetate <=> 3-Carboxy-cis,cis-muconate (R03307, EC 5.5.1.2). Catalysed by 3-carboxy-cis,cis-muconate cycloisomerase: PALO_02685.
  2',3'-Cyclic AMP <=> 3'-AMP. 2',3'-Cyclic AMP + H2O <=> 3'-AMP (R03537, EC 3.1.4.16). Catalysed by 2',3'-cyclic-nucleotide 2'-phosphodiesterase / 3'-nucleotidase: PALO_01650.
  3'-AMP <=> Adenosine. 3'-AMP + H2O <=> Adenosine + Orthophosphate (R01562, EC 3.1.3.6). Catalysed by 2',3'-cyclic-nucleotide 2'-phosphodiesterase / 3'-nucleotidase: PALO_01650.
  2',3'-Cyclic UMP <=> 3'-UMP. 2',3'-Cyclic UMP + H2O <=> 3'-UMP (R03538, EC 3.1.4.16). Catalysed by 2',3'-cyclic-nucleotide 2'-phosphodiesterase / 3'-nucleotidase: PALO_01650.
  3'-UMP <=> Uridine. 3'-UMP + H2O <=> Uridine + Orthophosphate (R01877, EC 3.1.3.6). Catalysed by 2',3'-cyclic-nucleotide 2'-phosphodiesterase / 3'-nucleotidase: PALO_01650.
  Carbamate <=> Carbamoyl phosphate. ATP + Carbamate <=> ADP + Carbamoyl phosphate (R01395, EC 2.7.2.2, 6.3.5.5). Catalysed by carbamate kinase: PALO_00460, PALO_07820; carbamoyl-phosphate synthase large subunit: carB; carbamoyl-phosphate synthase small subunit: PALO_06060.
  D-Allose 6-phosphate <=> D-Allulose 6-phosphate (R09030, EC 5.3.1.6). Catalysed by ribose 5-phosphate isomerase B: PALO_03065, PALO_10675.
  L-Selenocysteine <=> L-Alanine + Hydrogen selenide. L-Selenocysteine + Reduced acceptor <=> Hydrogen selenide + L-Alanine + Acceptor (R03599, EC 4.4.1.16). Catalysed by cysteine desulfurase / selenocysteine lyase: PALO_03250.
  Glutaminyl-tRNA <=> L-Glutamine. ATP + L-Glutamine + tRNA(Gln) <=> AMP + Diphosphate + Glutaminyl-tRNA (R03652, EC 6.1.1.18). Catalysed by glutaminyl-tRNA synthetase: PALO_01655.
  Aminoacetone <=> Methylglyoxal. Aminoacetone + H2O + Oxygen <=> Methylglyoxal + Ammonia + Hydrogen peroxide (R02529, EC 1.4.3.4). Catalysed by monoamine oxidase: PALO_09275.
  Glutaminyl-tRNA <=> L-Glutamyl-tRNA(Gln). Glutaminyl-tRNA + L-Glutamate + Orthophosphate + ADP <=> L-Glutamyl-tRNA(Gln) + L-Glutamine + ATP + H2O (R03905, EC 6.3.5.7). Catalysed by aspartyl-tRNA(Asn)/glutamyl-tRNA(Gln) amidotransferase subunit A: gatA (PALO_05320); aspartyl-tRNA(Asn)/glutamyl-tRNA(Gln) amidotransferase subunit B: gatB (PALO_05315); aspartyl-tRNA(Asn)/glutamyl-tRNA(Gln) amidotransferase subunit C: PALO_05325.
  2',3'-Cyclic CMP <=> 3'-CMP. 2',3'-Cyclic CMP + H2O <=> 3'-CMP (R03929, EC 3.1.4.16). Catalysed by 2',3'-cyclic-nucleotide 2'-phosphodiesterase / 3'-nucleotidase: PALO_01650.
  3'-CMP <=> Cytidine. 3'-CMP + H2O <=> Cytidine + Orthophosphate (R02370, EC 3.1.3.6). Catalysed by 2',3'-cyclic-nucleotide 2'-phosphodiesterase / 3'-nucleotidase: PALO_01650.
  Globoside <=> alpha-D-Galactosyl-(1->4)-beta-D-galactosyl-(1->4)-beta-D-glucosyl-(1<->1)-ceramide. alpha-D-Galactosyl-(1->4)-beta-D-galactosyl-(1->4)-beta-D-glucosyl-(1<->1)-ceramide + N-Acetyl-D-galactosamine <=> Globoside + H2O (R04184, EC 3.2.1.52). Catalysed by hexosaminidase: PALO_10230.
  N-Acetyl-D-galactosaminyl-(N-acetylneuraminyl)-D-galactosyl-D-glucosylceramide <=> GM3. N-Acetyl-D-galactosaminyl-(N-acetylneuraminyl)-D-galactosyl-D-glucosylceramide + H2O <=> GM3 + N-Acetyl-D-galactosamine (R04586, EC 3.2.1.52). Catalysed by hexosaminidase: PALO_10230.
  Phenylpropanoate <=> trans-Cinnamate. Phenylpropanoate + NAD+ <=> trans-Cinnamate + NADH + H+ (R02252, EC 1.3.1.31). Catalysed by 2-enoate reductase: PALO_03265.
  Phenylpropanoate <=> cis-3-(Carboxy-ethyl)-3,5-cyclo-hexadiene-1,2-diol. Phenylpropanoate + Oxygen + NADH + H+ <=> cis-3-(Carboxy-ethyl)-3,5-cyclo-hexadiene-1,2-diol + NAD+ (R06782, EC 1.14.12.19). Catalysed by 3-phenylpropionate/trans-cinnamate dioxygenase ferredoxin reductase component: PALO_09935; 3-phenylpropionate/trans-cinnamate dioxygenase ferredoxin component: PALO_03240.
  5-Hydroxykynurenamine <=> 4,6-Dihydroxyquinoline. 5-Hydroxykynurenamine + H2O + Oxygen <=> 4,6-Dihydroxyquinoline + Ammonia + Hydrogen peroxide + H2O (R04908, EC 1.4.3.4). Catalysed by monoamine oxidase: PALO_09275.
  L-Selenocysteine <=> L-Selenocystathionine. O-Phosphorylhomoserine + L-Selenocysteine <=> L-Selenocystathionine + Orthophosphate (R04944, EC 2.5.1.48). Catalysed by cystathionine gamma-synthase: PALO_08685.
  L-Selenocystathionine <=> Selenohomocysteine. L-Selenocystathionine + H2O <=> Selenohomocysteine + Ammonia + Pyruvate (R04941, EC 4.4.1.13). Catalysed by cysteine-S-conjugate beta-lyase: PALO_11410.
  Selenohomocysteine <=> L-Selenomethionine. Selenohomocysteine + 5-Methyltetrahydropteroyltri-L-glutamate <=> L-Selenomethionine + Tetrahydropteroyltri-L-glutamate (R09365, EC 2.1.1.13). Catalysed by 5-methyltetrahydrofolate--homocysteine methyltransferase: PALO_04960.
  L-Selenomethionine <=> Selenomethionyl-tRNA(Met). ATP + L-Selenomethionine + tRNA(Met) <=> AMP + Diphosphate + Selenomethionyl-tRNA(Met) (R04773, EC 6.1.1.10). Catalysed by methionyl-tRNA synthetase: PALO_02325.
  L-Selenocysteine <=> L-Selenocystathionine. O-Succinyl-L-homoserine + L-Selenocysteine <=> L-Selenocystathionine + Succinate (R04946, EC 2.5.1.48). Catalysed by cystathionine gamma-synthase: PALO_08685.
  GA2 <=> Lactosylceramide. GA2 + H2O <=> Lactosylceramide + N-Acetyl-D-galactosamine (R03492, EC 3.2.1.52). Catalysed by hexosaminidase: PALO_10230.
  2',3'-Cyclic GMP <=> Guanosine 3'-phosphate. 2',3'-Cyclic GMP + H2O <=> Guanosine 3'-phosphate (R05135, EC 3.1.4.16). Catalysed by 2',3'-cyclic-nucleotide 2'-phosphodiesterase / 3'-nucleotidase: PALO_01650.
  Guanosine 3'-phosphate <=> Guanosine. Guanosine 3'-phosphate + H2O <=> Guanosine + Orthophosphate (R02148, EC 3.1.3.6). Catalysed by 2',3'-cyclic-nucleotide 2'-phosphodiesterase / 3'-nucleotidase: PALO_01650.
  Cobalt-precorrin 3 <=> Cobalt-precorrin 4. Cobalt-precorrin 3 + S-Adenosyl-L-methionine <=> Cobalt-precorrin 4 + S-Adenosyl-L-homocysteine (R05809, EC 2.1.1.131). Catalysed by cobalt-precorrin 5A hydrolase / cobalt-factor III methyltransferase / precorrin-3B C17-methyltransferase: PALO_08510.
  D-Sorbitol <=> Sorbitol 6-phosphate. Protein N(pi)-phospho-L-histidine + D-Sorbitol <=> Protein histidine + Sorbitol 6-phosphate (R05820, EC 2.7.1.198). Catalysed by glucitol/sorbitol PTS system EIIA component: PALO_08785.
  Linamarin <=> Acetone cyanohydrin. Linamarin + H2O <=> Acetone cyanohydrin + beta-D-Glucose (R10040, EC 3.2.1.21). Catalysed by beta-glucosidase: PALO_06090.
  (S)-2-Aminobutanoate <=> 2-Oxobutanoate. (S)-2-Aminobutanoate + 2-Oxoglutarate <=> 2-Oxobutanoate + L-Glutamate (R10991, EC 2.6.1.42). Catalysed by branched-chain amino acid aminotransferase: PALO_04230.
  Daidzin <=> Daidzein. Daidzin + H2O <=> Daidzein + beta-D-Glucose (R13051, EC 3.2.1.21). Catalysed by beta-glucosidase: PALO_06090.
  Acyl-[acyl-carrier protein] + Malonyl-[acyl-carrier protein] <=> 3-Oxoacyl-[acyl-carrier protein] + CO2 + Acyl-carrier protein (R02768, EC 2.3.1.179). Catalysed by 3-oxoacyl-[acyl-carrier-protein] synthase II: PALO_06140.

Other genes on the map
  PALO_04720: ATP synthase F0 subunit A [K02108]
  PALO_04730: F0F1 ATP synthase subunit B [K02109]
  PALO_04725: ATP synthase subunit C [K02110]
  PALO_04740: F0F1 ATP synthase subunit alpha [K02111; EC 7.1.2.2, 7.2.2.1]
  PALO_04750: F0F1 ATP synthase subunit beta [K02112; EC 7.1.2.2, 7.2.2.1]
  PALO_04735: ATP synthase F1 subunit delta [K02113]
  PALO_04755: ATP synthase F1 subunit epsilon [K02114]
  PALO_04745: ATP synthase F1 subunit gamma [K02115]
  PALO_07300: cytochrome c oxidase subunit I [K02274; EC 7.1.1.9]
  PALO_07305: cytochrome c oxidase subunit II [K02275; EC 7.1.1.9]
  PALO_07260: putative cytochrome c oxidase subunit 3 [K02276; EC 7.1.1.9]
  nagB (PALO_08375): glucosamine-6-phosphate deaminase [K02564; EC 3.5.99.6]
  PALO_07060: penicillin-binding protein, transpeptidase domain protein [K03587; EC 3.4.16.4]
  PALO_09870: pyridine nucleotide-disulfide oxidoreductase [K03885; EC 1.6.5.9]
  PALO_07265: putative menaquinol-cytochrome c reductase cytochrome c subunit [K03889; EC 7.1.1.8]
  PALO_07270: Tat (twin-arginine translocation) pathway signal sequence [K03890; EC 7.1.1.8]
  PALO_07275: cytochrome b subunit [K03891; EC 7.1.1.8]
  PALO_09720: penicillin-binding protein, transpeptidase domain protein [K05364]
  PALO_09230: putative carboxypeptidase [K07259; EC 3.4.16.4, 3.4.21.-]
  PALO_07295: hypothetical protein [K27109; EC 7.1.1.9]

Modules complete in this genome
  Valine/isoleucine biosynthesis, pyruvate => valine / 2-oxobutanoate => isoleucine (M00019)
  Serine biosynthesis, glycerate-3P => serine (M00020)
  Cysteine biosynthesis, serine => cysteine (M00021)
  C10-C20 isoprenoid biosynthesis, bacteria (M00364)
  C10-C20 isoprenoid biosynthesis, archaea (M00365)
  Histidine biosynthesis, PRPP => histidine (M00026)
  Ornithine biosynthesis, glutamate => ornithine (M00028)
  De novo purine biosynthesis, PRPP + glutamine => IMP (M00048)
  Adenine ribonucleotide biosynthesis, IMP => ADP,ATP (M00049)
  Guanine ribonucleotide biosynthesis, IMP => GDP,GTP (M00050)
  Pyrimidine ribonucleotide biosynthesis, UMP => UDP/UTP,CDP/CTP (M00052)
  Deoxyribonucleotide biosynthesis, ADP/GDP/CDP/UDP => dATP/dGTP/dCTP/dUTP (M00053)
  beta-Oxidation, acyl-CoA synthesis (M00086)
  C1-unit interconversion, prokaryotes (M00140)
  NADH:quinone oxidoreductase, prokaryotes (M00144)
  Citrate cycle, first carbon oxidation, oxaloacetate => 2-oxoglutarate (M00010)
  Citrate cycle, second carbon oxidation, 2-oxoglutarate => oxaloacetate (M00011)
  Glycolysis, core module involving three-carbon compounds (M00002)
  PRPP biosynthesis, ribose-5P => PRPP (M00005)
  Pentose phosphate pathway, oxidative phase, glucose-6P => ribulose-5P (M00006)
  Glycolysis (Embden-Meyerhof pathway), glucose => pyruvate (M00001)
  NAD biosynthesis, aspartate => quinolinate => NAD (M00115)
  Citrate cycle (TCA cycle, Krebs cycle) (M00009)
  Proline biosynthesis, glutamate => proline (M00015)
  Lysine biosynthesis, succinyl-DAP pathway, aspartate => lysine (M00016)
  Methionine biosynthesis, aspartate => homoserine => methionine (M00017)
  Threonine biosynthesis, aspartate => homoserine => threonine (M00018)
  Coenzyme A biosynthesis, pantothenate => CoA (M00120)
  Biotin biosynthesis, pimeloyl-ACP/CoA => biotin (M00123)
  C5 isoprenoid biosynthesis, non-mevalonate pathway (M00096)
  Cytochrome bc1 complex respiratory unit (M00151)
  Cytochrome c oxidase, prokaryotes (M00155)
  UDP-Glc biosynthesis, Glc => UDP-Glc (M00549)
  Glycine cleavage system (M00621)
  Isoleucine biosynthesis, threonine => 2-oxobutanoate => isoleucine (M00570)
  F-type ATPase, prokaryotes and chloroplasts (M00157)
  Biotin biosynthesis, BioW pathway, pimelate => pimeloyl-CoA => biotin (M00577)
  Leucine biosynthesis, 2-oxoisovalerate => 2-oxoisocaproate (M00432)
  Pyruvate oxidation, pyruvate => acetyl-CoA (M00307)
  Arginine biosynthesis, ornithine => arginine (M00844)
  Glycogen degradation, glycogen => glucose-6P (M00855)
  dTDP-L-Rha biosynthesis, Glc-1P => dTDP-L-Rha (M00793)
  Lipoic acid biosynthesis, plants and bacteria, octanoyl-ACP => dihydrolipoyl-E2/H (M00881)
  Pyrimidine deoxyribonucleotide biosynthesis, UDP => dTTP (M00938)
  UDP-GlcNAc biosynthesis, prokaryotes, Fru-6P => UDP-GlcNAc (M00909)
  Pyridoxal phosphate biosynthesis, R5P + glyceraldehyde-3P + glutamine => pyridoxal-P (M00916)
  Thiamine salvage pathway, HMP/HET => TMP (M00899)
  UDP-MurNAc biosynthesis, Fru-6P => UDP-MurNAc (M00995)
  GDP-Man biosynthesis, Fru-6P => GDP-Man (M01000)

Related pathways
  Glycolysis / Gluconeogenesis; Citrate cycle (TCA cycle); Pentose phosphate pathway; Pentose and glucuronate interconversions; Fructose and mannose metabolism; Galactose metabolism; Ascorbate and aldarate metabolism; Fatty acid biosynthesis; Fatty acid degradation; Ubiquinone and other terpenoid-quinone biosynthesis; Oxidative phosphorylation; Arginine biosynthesis; Purine metabolism; Pyrimidine metabolism; Alanine, aspartate and glutamate metabolism; Glycine, serine and threonine metabolism; Monobactam biosynthesis; Cysteine and methionine metabolism; Valine, leucine and isoleucine degradation; Valine, leucine and isoleucine biosynthesis; Lysine biosynthesis; Lysine degradation; Arginine and proline metabolism; Carbapenem biosynthesis; Histidine metabolism; Tyrosine metabolism; Phenylalanine metabolism; Benzoate degradation; Tryptophan metabolism; Phenylalanine, tyrosine and tryptophan biosynthesis; Novobiocin biosynthesis; Taurine and hypotaurine metabolism; Selenocompound metabolism; Cyanoamino acid metabolism; D-Amino acid metabolism; Glutathione metabolism; Starch and sucrose metabolism; Other glycan degradation; Other types of O-glycan biosynthesis; Mannose type O-glycan biosynthesis; Amino sugar and nucleotide sugar metabolism; Streptomycin biosynthesis; Polyketide sugar unit biosynthesis; Acarbose and validamycin biosynthesis; O-Antigen nucleotide sugar biosynthesis; O-Antigen repeat unit biosynthesis; Exopolysaccharide biosynthesis; Peptidoglycan biosynthesis; Teichoic acid biosynthesis; Glycerolipid metabolism; Glycerophospholipid metabolism; Sphingolipid metabolism; Pyruvate metabolism; Glyoxylate and dicarboxylate metabolism; Propanoate metabolism; Butanoate metabolism; C5-Branched dibasic acid metabolism; One carbon pool by folate; Methane metabolism; Carbon fixation by Calvin cycle; Other carbon fixation pathways; Thiamine metabolism; Riboflavin metabolism; Vitamin B6 metabolism; Nicotinate and nicotinamide metabolism; Pantothenate and CoA biosynthesis; Biotin metabolism; Lipoic acid metabolism; Folate biosynthesis; Porphyrin metabolism; Terpenoid backbone biosynthesis; Nitrogen metabolism; Sulfur metabolism; Degradation of flavonoids; Biosynthesis of various plant secondary metabolites
